One subsystem of Lactobacillus salivarius GJ-24 (Tjmoutinho/Lactobacillus), a genome-scale metabolic model of Ligilactobacillus salivarius: 3 reactions and 3 genes.
The model file names no subsystems; reactions are grouped by the subsystem or pathway that their identifiers have in BiGG, VMH, KEGG or MetaCyc, so a group may be only a fragment of its pathway.

1. alanine racemase, EC 5.1.1.1
   L-Alanine <=> D-Alanine  (cytosol)
   Genes: 1041521_._3_._peg_._1594 or 1041521_._3_._peg_._238

2. D-Alanine:2-oxoglutarate aminotransferase, EC 2.6.1.21
   2-Oxoglutarate + D-Alanine <=> Pyruvate + D-Glutamate  (cytosol)
   Genes: 1041521_._3_._peg_._331

3. D-AlanineD-Alanine ligase (ADP-forming), EC 6.3.2.4
   ATP + 2 D-Alanine => ADP + Phosphate + H+ + Ala-Ala  (cytosol)

Subsystem: D-Alanine metabolism